Citrate cycle (TCA cycle) - Escherichia coli O157:H7 EDL933 (EHEC)
KEGG pathway ece00020
Organism: Escherichia coli O157:H7 EDL933 (EHEC) (Prokaryotes > Bacteria > Enterobacteria > Escherichia)
Derived from the reference map by orthology, which does not show that the pathway is active here.
Class: Metabolism > Carbohydrate metabolism

The citrate cycle (TCA cycle, Krebs cycle) is an important aerobic pathway for the final steps of the oxidation of carbohydrates and fatty acids. The cycle starts with acetyl-CoA, the activated form of acetate, derived from glycolysis and pyruvate oxidation for carbohydrates and from beta oxidation of fatty acids. The two-carbon acetyl group in acetyl-CoA is transferred to the four-carbon compound of oxaloacetate to form the six-carbon compound of citrate. In a series of reactions two carbons in citrate are oxidized to CO2 and the reaction pathway supplies NADH for use in the oxidative phosphorylation and other metabolic processes. The pathway also supplies important precursor metabolites including 2-oxoglutarate. At the end of the cycle the remaining four-carbon part is transformed back to oxaloacetate. According to the genome sequence data, many organisms seem to lack genes for the full cycle, but contain genes for specific segments.

Citrate cycle (TCA cycle, Krebs cycle) (module M00009, complete in this genome)
1. Acetyl-CoA + Oxaloacetate <=> Citrate. Citrate + CoA <=> Acetyl-CoA + H2O + Oxaloacetate (R00351, EC 2.3.3.1, 2.3.3.5). Catalysed by citrate synthase: gltA (Z0873); 2-methylcitrate synthase: prpC (Z0428).
2. Citrate <=> Isocitrate. Citrate <=> cis-Aconitate + H2O (R01325, EC 4.2.1.3). Catalysed by aconitate hydratase 2 / 2-methylisocitrate dehydratase: acnB (Z0128); aconitate hydratase A / 2-methylisocitrate dehydratase: acnA (Z2532). Then: Isocitrate <=> cis-Aconitate + H2O (R01900, EC 4.2.1.3). Catalysed by aconitate hydratase 2 / 2-methylisocitrate dehydratase: acnB; aconitate hydratase A / 2-methylisocitrate dehydratase: acnA. Alternatively: Citrate <=> Isocitrate (R01324, EC 4.2.1.3). Catalysed by aconitate hydratase 2 / 2-methylisocitrate dehydratase: acnB; aconitate hydratase A / 2-methylisocitrate dehydratase: acnA.
3. Isocitrate => 2-Oxoglutarate. Isocitrate + NADP+ <=> Oxalosuccinate + NADPH + H+ (R01899, EC 1.1.1.42). Catalysed by isocitrate dehydrogenase: icdA (Z1865). Then: Oxalosuccinate <=> 2-Oxoglutarate + CO2 (R00268, EC 1.1.1.42). Catalysed by isocitrate dehydrogenase: icdA. Alternatively: Isocitrate + NADP+ <=> 2-Oxoglutarate + CO2 + NADPH + H+ (R00267, EC 1.1.1.42). Catalysed by isocitrate dehydrogenase: icdA.
4. 2-Oxoglutarate + Enzyme N6-(lipoyl)lysine => [Dihydrolipoyllysine-residue succinyltransferase] S-succinyldihydrolipoyllysine. 2-Oxoglutarate + Thiamin diphosphate <=> 3-Carboxy-1-hydroxypropyl-ThPP + CO2 (R00621, EC 1.2.4.2). Catalysed by 2-oxoglutarate dehydrogenase E1 component: sucA (Z0880). Then: 3-Carboxy-1-hydroxypropyl-ThPP + Enzyme N6-(lipoyl)lysine <=> [Dihydrolipoyllysine-residue succinyltransferase] S-succinyldihydrolipoyllysine + Thiamin diphosphate (R03316, EC 1.2.4.2). Catalysed by 2-oxoglutarate dehydrogenase E1 component: sucA. Alternatively: 2-Oxoglutarate + Enzyme N6-(lipoyl)lysine <=> [Dihydrolipoyllysine-residue succinyltransferase] S-succinyldihydrolipoyllysine + CO2 (R01700, EC 1.2.4.2). Catalysed by 2-oxoglutarate dehydrogenase E1 component: sucA.
5. [Dihydrolipoyllysine-residue succinyltransferase] S-succinyldihydrolipoyllysine <=> Succinyl-CoA + Enzyme N6-(dihydrolipoyl)lysine. Succinyl-CoA + Enzyme N6-(dihydrolipoyl)lysine <=> CoA + [Dihydrolipoyllysine-residue succinyltransferase] S-succinyldihydrolipoyllysine (R02570, EC 2.3.1.61). Catalysed by 2-oxoglutarate dehydrogenase E2 component (dihydrolipoamide succinyltransferase): sucB (Z0881).
6. Enzyme N6-(dihydrolipoyl)lysine <=> Enzyme N6-(lipoyl)lysine. Enzyme N6-(dihydrolipoyl)lysine + NAD+ <=> Enzyme N6-(lipoyl)lysine + NADH + H+ (R07618, EC 1.8.1.4). Catalysed by dihydrolipoyl dehydrogenase: lpdA (Z0126).
7. Succinyl-CoA <=> Succinate. ATP + Succinate + CoA <=> ADP + Orthophosphate + Succinyl-CoA (R00405, EC 6.2.1.5). Catalysed by succinyl-CoA synthetase alpha subunit: sucD (Z0883); succinyl-CoA synthetase beta subunit: sucC (Z0882).
8. Succinate <=> Fumarate. Quinone + Succinate <=> Hydroquinone + Fumarate (R02164, EC 1.3.5.1). Catalysed by succinate dehydrogenase flavoprotein subunit: sdhA (Z0877); succinate dehydrogenase iron-sulfur subunit: sdhB (Z0878); succinate dehydrogenase cytochrome b subunit: sdhC (Z0875); succinate dehydrogenase membrane anchor subunit: sdhD (Z0876); succinate dehydrogenase flavoprotein subunit: frdA (Z5762); succinate dehydrogenase iron-sulfur subunit: frdB (Z5760); succinate dehydrogenase subunit C: frdC (Z5759); succinate dehydrogenase subunit D: frdD (Z5758).
9. Fumarate <=> (S)-Malate. (S)-Malate <=> Fumarate + H2O (R01082, EC 4.2.1.2). Catalysed by fumarate hydratase D: Z2703; fumarate hydratase, class I: Z0887, fumA (Z2615), fumB (Z5724); fumarate hydratase, class II: fumC (Z2614); fumarate hydratase E: yggD (Z4274).
10. (S)-Malate => Oxaloacetate. (S)-Malate + NAD+ <=> Oxaloacetate + NADH + H+ (R00342, EC 1.1.1.37). Catalysed by malate dehydrogenase: mdh (Z4595). Alternatively: (S)-Malate + Quinone <=> Oxaloacetate + Hydroquinone (R00361, EC 1.1.5.4). Catalysed by malate dehydrogenase (quinone): yojH (Z3468).

Pyruvate oxidation, pyruvate => acetyl-CoA (module M00307, complete in this genome)
1. Pyruvate + Thiamin diphosphate => 2-(alpha-Hydroxyethyl)thiamine diphosphate. Pyruvate + Thiamin diphosphate <=> 2-(alpha-Hydroxyethyl)thiamine diphosphate + CO2 (R00014, EC 1.2.4.1). Catalysed by pyruvate dehydrogenase E1 component: aceE (Z0124).
2. 2-(alpha-Hydroxyethyl)thiamine diphosphate + Enzyme N6-(lipoyl)lysine <=> [Dihydrolipoyllysine-residue acetyltransferase] S-acetyldihydrolipoyllysine + Thiamin diphosphate (R03270, EC 1.2.4.1). Catalysed by pyruvate dehydrogenase E1 component: aceE.
3. [Dihydrolipoyllysine-residue acetyltransferase] S-acetyldihydrolipoyllysine <=> Acetyl-CoA + Enzyme N6-(dihydrolipoyl)lysine. Acetyl-CoA + Enzyme N6-(dihydrolipoyl)lysine <=> CoA + [Dihydrolipoyllysine-residue acetyltransferase] S-acetyldihydrolipoyllysine (R02569, EC 2.3.1.12). Catalysed by pyruvate dehydrogenase E2 component (dihydrolipoyllysine-residue acetyltransferase): aceF (Z0125).
  Alternative to steps 1-3: Pyruvate => Acetyl-CoA. Pyruvate + CoA + NAD+ <=> Acetyl-CoA + CO2 + NADH + H+ (R00209, EC 1.2.1.104). Catalysed by pyruvate dehydrogenase E1 component: aceE; dihydrolipoyl dehydrogenase: lpdA; pyruvate dehydrogenase E2 component (dihydrolipoyllysine-residue acetyltransferase): aceF. Alternatively: 2 Reduced ferredoxin + Acetyl-CoA + CO2 + 2 H+ <=> 2 Oxidized ferredoxin + Pyruvate + CoA (R01196, EC 1.2.7.1). Catalysed by pyruvate-ferredoxin/flavodoxin oxidoreductase: ydbK (Z2332). Alternatively: Pyruvate + CoA + Oxidized flavodoxin <=> Acetyl-CoA + CO2 + Reduced flavodoxin (R10866, EC 1.2.8.1). Catalysed by pyruvate-ferredoxin/flavodoxin oxidoreductase: ydbK.
4. Enzyme N6-(dihydrolipoyl)lysine <=> Enzyme N6-(lipoyl)lysine. Reaction R07618 (lpdA), as in step 6 of module M00009.

Further reactions
  Oxaloacetate => Phosphoenolpyruvate. ATP + Oxaloacetate <=> ADP + Phosphoenolpyruvate + CO2 (R00341, EC 4.1.1.49). Catalysed by phosphoenolpyruvate carboxykinase (ATP): pckA (Z4758).

Compounds on the reference map, across all species
Pyruvate; Acetyl-CoA; 2-Oxoglutarate; Oxaloacetate; Succinate; Thiamin diphosphate; Phosphoenolpyruvate; Succinyl-CoA; Fumarate; (S)-Malate; Citrate; Isocitrate; cis-Aconitate; 2-(alpha-Hydroxyethyl)thiamine diphosphate; Oxalosuccinate; 3-Carboxy-1-hydroxypropyl-ThPP; Enzyme N6-(lipoyl)lysine; Enzyme N6-(dihydrolipoyl)lysine; [Dihydrolipoyllysine-residue succinyltransferase] S-succinyldihydrolipoyllysine; [Dihydrolipoyllysine-residue acetyltransferase] S-acetyldihydrolipoyllysine

Modules complete in this genome
  Citrate cycle, first carbon oxidation, oxaloacetate => 2-oxoglutarate (M00010)
  Citrate cycle, second carbon oxidation, 2-oxoglutarate => oxaloacetate (M00011)
  Gluconeogenesis, oxaloacetate => fructose-6P (M00003)
  Citrate cycle (TCA cycle, Krebs cycle) (M00009)
  Pyruvate oxidation, pyruvate => acetyl-CoA (M00307)
  Methylcitrate cycle (M00982)

Related pathways
  Glycolysis / Gluconeogenesis; Ascorbate and aldarate metabolism; Fatty acid biosynthesis; Fatty acid degradation; Oxidative phosphorylation; Arginine biosynthesis; Alanine, aspartate and glutamate metabolism; Valine, leucine and isoleucine degradation; Tyrosine metabolism; D-Amino acid metabolism; Glyoxylate and dicarboxylate metabolism
